Gut microbiome atlas model msp_0104: Phosphonate and phosphinate metabolism
Organism: Emergencia timonensis (metagenomic species pangenome msp_0104)
3 reactions.
The model file names no subsystems; reactions are grouped by the subsystem or pathway that their identifiers have in BiGG, VMH, KEGG or MetaCyc, so a group may be only a fragment of its pathway.

- Pyruvate + Ciliatine <-> L-Alanine + Phosphonoacetaldehyde in the cytosol. (2-Aminoethyl)phosphonate:pyruvate aminotransferase (EC 2.6.1.37), no gene assigned.
- H2O + Phosphonoacetaldehyde -> Phosphate + Acetaldehyde in the cytosol. 2-Phosphonoacetaldehyde phosphonohydrolase (EC 3.11.1.1), no gene assigned.
- Acetyl-CoA + Demethylphosphinothricin <-> CoA + N-Adpt in the cytosol. acetyl-CoA:demethylphosphinothricin N-acetyltransferase (EC 2.3.1.-, 2.3.1.183), no gene assigned.